A KEGG organism pathway
Organism: Wolbachia endosymbiont of Anopheles demeilloni (Prokaryotes > Bacteria > Alphaproteobacteria > Wolbachia) (part 3 of 3)
Projected from a reference pathway through KEGG orthologs, so not all of it need apply to this organism.

Further reactions:
* Ubiquinone + NADH + H+ => Ubiquinol + NAD+. Ubiquinone + NADH + H+ + 4 H+ <=> Ubiquinol + NAD+ + 4 H+ (R11945, EC 7.1.1.2). Catalysed by NADH-quinone oxidoreductase subunit A: ndhC (JSQ73_004800); NADH-quinone oxidoreductase subunit E: nuoE (JSQ73_003130); NADH-quinone oxidoreductase subunit F: nuoF (JSQ73_000605); NADH-quinone oxidoreductase subunit G: nuoG (JSQ73_005355); NADH-quinone oxidoreductase subunit H: nuoH (JSQ73_005365); NADH-quinone oxidoreductase subunit I: nuoI (JSQ73_000620); NADH-quinone oxidoreductase subunit J: JSQ73_000540; NADH-quinone oxidoreductase subunit K: nuoK (JSQ73_000545); NADH-quinone oxidoreductase subunit L: nuoL (JSQ73_000550); NADH-quinone oxidoreductase subunit M: JSQ73_000555; NADH-quinone oxidoreductase subunit N: JSQ73_000560.
* D-Ribose 5-phosphate <=> 5-Phospho-alpha-D-ribose 1-diphosphate. ATP + D-Ribose 5-phosphate <=> AMP + 5-Phospho-alpha-D-ribose 1-diphosphate (R01049, EC 2.7.6.1). Catalysed by ribose-phosphate pyrophosphokinase: JSQ73_006165.
* 2-Oxoadipate <=> Glutaryl-CoA. 2-Oxoadipate + CoA + NAD+ <=> Glutaryl-CoA + CO2 + NADH + H+ (R01933, EC 1.2.1.-). Catalysed by dihydrolipoyl dehydrogenase: lpdA; 2-oxoglutarate dehydrogenase E2 component (dihydrolipoamide succinyltransferase): odhB.
* Malonyl-[acyl-carrier protein] + Hexadecanoyl-[acp] <=> 3-Oxostearoyl-[acp]. Hexadecanoyl-[acp] + Malonyl-[acyl-carrier protein] <=> 3-Oxostearoyl-[acp] + Acyl-carrier protein + CO2 (R07762, EC 2.3.1.179). Catalysed by 3-oxoacyl-[acyl-carrier-protein] synthase II: fabF.
* 3-Oxostearoyl-[acp] <=> (3R)-3-Hydroxyoctadecanoyl-[acyl-carrier protein]. 3-Oxostearoyl-[acp] + NADPH + H+ <=> (3R)-3-Hydroxyoctadecanoyl-[acyl-carrier protein] + NADP+ (R07763, EC 1.1.1.100). Catalysed by 3-oxoacyl-[acyl-carrier protein] reductase: fabG.
* (3R)-3-Hydroxyoctadecanoyl-[acyl-carrier protein] <=> (2E)-Octadecenoyl-[acp]. (3R)-3-Hydroxyoctadecanoyl-[acyl-carrier protein] <=> (2E)-Octadecenoyl-[acp] + H2O (R07764, EC 2.3.1.-, 4.2.1.-). Catalysed by 3-hydroxyacyl-[acyl-carrier-protein] dehydratase: fabZ.
* (2E)-Octadecenoyl-[acp] <=> Octadecanoyl-[acyl-carrier protein]. (2E)-Octadecenoyl-[acp] + NADH + H+ <=> Octadecanoyl-[acyl-carrier protein] + NAD+ (R07765, EC 1.3.1.9). Catalysed by enoyl-[acyl-carrier protein] reductase I: JSQ73_000300; enoyl-[acyl-carrier protein] reductase II: JSQ73_003420.
* CoA <=> Acyl-carrier protein. CoA + Apo-[acyl-carrier protein] <=> Adenosine 3',5'-bisphosphate + Acyl-carrier protein (R01625, EC 2.7.8.7). Catalysed by holo-[acyl-carrier protein] synthase: JSQ73_000085.
* Acetyl-CoA <=> Malonyl-CoA. Malonyl-CoA <=> Acetyl-CoA + CO2 (R00233, EC 4.1.1.9). Catalysed by malonyl-CoA decarboxylase: JSQ73_002090.
* L-Glutamate <=> L-Glutamine. L-Glutamine + H2O <=> L-Glutamate + Ammonia (R00256, EC 3.5.1.2, 6.3.5.5). Catalysed by carbamoyl-phosphate synthase large subunit: carB; carbamoyl-phosphate synthase small subunit: carA; phosphoribosylformylglycinamidine synthase subunit PurQ / glutaminase: JSQ73_004670.
* L-Glutamate <=> (S)-1-Pyrroline-5-carboxylate. (S)-1-Pyrroline-5-carboxylate + NAD+ + 2 H2O <=> L-Glutamate + NADH + H+ (R00707, EC 1.2.1.88). Catalysed by RHH-type transcriptional regulator, proline utilization regulon repressor / proline dehydrogenase / delta 1-pyrroline-5-carboxylate dehydrogenase: putA.
* 2-Oxoglutarate <=> L-Glutamate. L-Glutamate + NAD+ + H2O <=> 2-Oxoglutarate + Ammonia + NADH + H+ (R00243, EC 1.4.1.2). Catalysed by glutamate dehydrogenase: JSQ73_000915.
* (4R)-4-Hydroxy-2-oxoglutarate <=> L-erythro-4-Hydroxyglutamate. L-erythro-4-Hydroxyglutamate + 2-Oxoglutarate <=> (4R)-4-Hydroxy-2-oxoglutarate + L-Glutamate (R05052, EC 2.6.1.1). Catalysed by aspartate aminotransferase: JSQ73_002710.
* L-erythro-4-Hydroxyglutamate <=> L-1-Pyrroline-3-hydroxy-5-carboxylate. L-1-Pyrroline-3-hydroxy-5-carboxylate + NAD+ + 2 H2O <=> L-erythro-4-Hydroxyglutamate + NADH + H+ (R04444, EC 1.2.1.88). Catalysed by RHH-type transcriptional regulator, proline utilization regulon repressor / proline dehydrogenase / delta 1-pyrroline-5-carboxylate dehydrogenase: putA.
* L-erythro-4-Hydroxyglutamate <=> L-1-Pyrroline-3-hydroxy-5-carboxylate. L-1-Pyrroline-3-hydroxy-5-carboxylate + NADP+ + 2 H2O <=> L-erythro-4-Hydroxyglutamate + NADPH + H+ (R04445, EC 1.2.1.88). Catalysed by RHH-type transcriptional regulator, proline utilization regulon repressor / proline dehydrogenase / delta 1-pyrroline-5-carboxylate dehydrogenase: putA.
* L-erythro-4-Hydroxyglutamate <=> L-4-Hydroxyglutamate semialdehyde. L-erythro-4-Hydroxyglutamate + NADH + H+ <=> L-4-Hydroxyglutamate semialdehyde + NAD+ + H2O (R05051, EC 1.2.1.88). Catalysed by RHH-type transcriptional regulator, proline utilization regulon repressor / proline dehydrogenase / delta 1-pyrroline-5-carboxylate dehydrogenase: putA.
* Glycine <=> L-Threonine. L-Threonine <=> Glycine + Acetaldehyde (R00751, EC 4.1.2.48). Catalysed by threonine aldolase: JSQ73_002535, JSQ73_002540.
* Pyruvate <=> Acetyl-CoA. Pyruvate + CoA + NAD+ <=> Acetyl-CoA + CO2 + NADH + H+ (R00209, EC 1.2.1.104). Catalysed by pyruvate dehydrogenase E1 component subunit alpha: pdhA (JSQ73_000205); pyruvate dehydrogenase E1 component subunit beta: JSQ73_001745; dihydrolipoyl dehydrogenase: lpdA; pyruvate dehydrogenase E2 component (dihydrolipoyllysine-residue acetyltransferase): JSQ73_004095.
* Pyruvate <=> L-Cysteine. L-Cysteine + H2O <=> Hydrogen sulfide + Pyruvate + Ammonia (R00782, EC 4.4.1.13). Catalysed by cysteine-S-conjugate beta-lyase: metC.
* L-Cystine <=> Thiocysteine. L-Cystine + H2O <=> Pyruvate + Ammonia + Thiocysteine (R02408, EC 4.4.1.13). Catalysed by cysteine-S-conjugate beta-lyase: metC.
* L-Cysteate <=> 3-Sulfopyruvate. L-Cysteate + 2-Oxoglutarate <=> 3-Sulfopyruvate + L-Glutamate (R02433, EC 2.6.1.1). Catalysed by aspartate aminotransferase: JSQ73_002710.
* D-Alanine <=> D-Alanyl-D-alanine. ATP + 2 D-Alanine <=> ADP + Orthophosphate + D-Alanyl-D-alanine (R01150, EC 6.3.2.4). Catalysed by D-alanine-D-alanine ligase: JSQ73_002260.
* 3-Sulfinylpyruvate <=> 3-Sulfino-L-alanine. 3-Sulfino-L-alanine + 2-Oxoglutarate <=> 3-Sulfinylpyruvate + L-Glutamate (R02619, EC 2.6.1.1). Catalysed by aspartate aminotransferase: JSQ73_002710.
* L-Cysteine + [Enzyme]-cysteine <=> [Enzyme]-S-sulfanylcysteine. [Enzyme]-cysteine + L-Cysteine <=> [Enzyme]-S-sulfanylcysteine + L-Alanine (R07460, EC 2.8.1.7). Catalysed by cysteine desulfurase: JSQ73_000650, JSQ73_004230.
* Mercaptopyruvate <=> L-Cysteine. L-Cysteine + 2-Oxoglutarate <=> Mercaptopyruvate + Glutamate (R00896, EC 2.6.1.1). Catalysed by aspartate aminotransferase: JSQ73_002710.
* 2-Oxoglutarate <=> Succinyl-CoA. 2-Oxoglutarate + CoA + NAD+ <=> Succinyl-CoA + CO2 + NADH + H+ (R08549, EC 1.2.1.105). Catalysed by 2-oxoglutarate dehydrogenase E1 component: JSQ73_002230; dihydrolipoyl dehydrogenase: lpdA; 2-oxoglutarate dehydrogenase E2 component (dihydrolipoamide succinyltransferase): odhB.
* D-Glutamate <=> D-Glutamine. D-Glutamine + H2O <=> D-Glutamate + Ammonia (R01579, EC 3.5.1.2). Catalysed by phosphoribosylformylglycinamidine synthase subunit PurQ / glutaminase: JSQ73_004670.
* Itaconate <=> Itaconyl-CoA. ATP + Itaconate + CoA <=> ADP + Orthophosphate + Itaconyl-CoA (R02404, EC 6.2.1.5). Catalysed by succinyl-CoA synthetase alpha subunit: sucD; succinyl-CoA synthetase beta subunit: sucC.
* Xanthosine 5'-phosphate <=> Xanthosine. Xanthosine 5'-phosphate + H2O <=> Xanthosine + Orthophosphate (R02719, EC 3.1.3.5). Catalysed by 5'/3'-nucleotidase: surE.
* dGTP <=> Deoxyguanosine. dGTP + H2O <=> Deoxyguanosine + Triphosphate (R01856, EC 3.1.5.1). Catalysed by dGTPase: JSQ73_004250.
* Deoxyguanosine <=> dGMP. dGMP + H2O <=> Deoxyguanosine + Orthophosphate (R01968, EC 3.1.3.5). Catalysed by 5'/3'-nucleotidase: surE.
* Dihydrofolate <=> Folate. Dihydrofolate + NAD+ <=> Folate + NADH + H+ (R02235, EC 1.5.1.3). Catalysed by dihydrofolate reductase: JSQ73_003615.
* Folate <=> Tetrahydrofolate. Tetrahydrofolate + 2 NAD+ <=> Folate + 2 NADH + 2 H+ (R00937, EC 1.5.1.3). Catalysed by dihydrofolate reductase: JSQ73_003615.
* Tetrahydrofolate <=> 10-Formyltetrahydrofolate. L-Methionyl-tRNA + 10-Formyltetrahydrofolate <=> Tetrahydrofolate + N-Formylmethionyl-tRNA (R03940, EC 2.1.2.9). Catalysed by methionyl-tRNA formyltransferase: fmt (JSQ73_002420).
* Tetrahydrofolate <=> 5,10-Methenyltetrahydrofolate. 5'-Phosphoribosylglycinamide + 5,10-Methenyltetrahydrofolate + H2O <=> 5'-Phosphoribosyl-N-formylglycinamide + Tetrahydrofolate (R04326, EC 2.1.2.2). Catalysed by phosphoribosylglycinamide formyltransferase 1: purN.
* Folate <=> Tetrahydrofolate. Tetrahydrofolate + 2 NADP+ <=> Folate + 2 NADPH + 2 H+ (R00940, EC 1.5.1.3). Catalysed by dihydrofolate reductase: JSQ73_003615.
* Dihydrofolate <=> Folate. Dihydrofolate + NADP+ <=> Folate + NADPH + H+ (R02236, EC 1.5.1.3). Catalysed by dihydrofolate reductase: JSQ73_003615.
* dADP <=> dAMP. ATP + dAMP <=> ADP + dADP (R01547, EC 2.7.4.3). Catalysed by adenylate kinase: JSQ73_001875.
* dAMP <=> Deoxyadenosine. dAMP + H2O <=> Deoxyadenosine + Orthophosphate (R02088, EC 3.1.3.5). Catalysed by 5'/3'-nucleotidase: surE.
* Dimethylallyl diphosphate <=> tRNA containing 6-isopentenyladenosine. Dimethylallyl diphosphate + tRNA adenine <=> Diphosphate + tRNA containing 6-isopentenyladenosine (R01122, EC 2.5.1.75). Catalysed by tRNA dimethylallyltransferase: miaA (JSQ73_001160).
* D-Fructose 1-phosphate <=> Glycerone phosphate. D-Fructose 1-phosphate <=> Glycerone phosphate + D-Glyceraldehyde (R02568, EC 4.1.2.13). Catalysed by fructose-bisphosphate aldolase, class I: JSQ73_005290.
* CTP <=> CMP. CTP + H2O <=> CMP + Diphosphate (R00515, EC 3.6.1.-). Catalysed by nucleoside triphosphate pyrophosphatase: JSQ73_000825.
* CMP <=> Cytidine. CMP + H2O <=> Cytidine + Orthophosphate (R00511, EC 3.1.3.5). Catalysed by 5'/3'-nucleotidase: surE.
* dCTP <=> dUTP. dCTP + H2O <=> dUTP + Ammonia (R02325, EC 3.5.4.13). Catalysed by dCTP deaminase: dcd (JSQ73_006020).
* dUDP <=> dUMP. ATP + dUMP <=> ADP + dUDP (R02098, EC 2.7.4.9). Catalysed by dTMP kinase: tmk.
* L-Serine <=> 5,10-Methylenetetrahydromethanopterin. L-Serine + 5,6,7,8-Tetrahydromethanopterin <=> 5,10-Methylenetetrahydromethanopterin + Glycine + H2O (R09099, EC 2.1.2.1). Catalysed by glycine hydroxymethyltransferase: JSQ73_002690.
* Uroporphyrinogen I <=> Coproporphyrinogen I. Uroporphyrinogen I <=> Coproporphyrinogen I + 4 CO2 (R04972, EC 4.1.1.37). Catalysed by uroporphyrinogen decarboxylase: hemE.
* Heme <=> Heme O. Heme + H2O + trans,trans-Farnesyl diphosphate <=> Heme O + Diphosphate (R07411, EC 2.5.1.141). Catalysed by heme o synthase: JSQ73_000230.
* Heme O <=> Heme A. Heme O + H2O + 2 Acceptor <=> Heme A + 2 Reduced acceptor (R07412, EC 1.17.99.9). Catalysed by heme a synthase: JSQ73_003345.
* UMP <=> UTP. UTP + H2O <=> UMP + Diphosphate (R00662, EC 3.6.1.-). Catalysed by nucleoside triphosphate pyrophosphatase: JSQ73_000825.
* UMP <=> Uridine. UMP + H2O <=> Uridine + Orthophosphate (R00963, EC 3.1.3.5). Catalysed by 5'/3'-nucleotidase: surE.
* Thiamin diphosphate <=> Thiamin triphosphate. Thiamin diphosphate + ADP <=> Thiamin triphosphate + AMP (R11319, EC 2.7.4.3). Catalysed by adenylate kinase: JSQ73_001875.
* Inositol 1-phosphate <=> myo-Inositol. Inositol 1-phosphate + H2O <=> myo-Inositol + Orthophosphate (R01185, EC 3.1.3.25). Catalysed by myo-inositol-1(or 4)-monophosphatase: JSQ73_004040.
* 2-Polyprenyl-6-methoxyphenol <=> 2-Polyprenyl-6-methoxy-1,4-benzoquinone. 2-Polyprenyl-6-methoxyphenol + Oxygen <=> 2-Polyprenyl-6-methoxy-1,4-benzoquinone + H2O (R08773, EC 1.14.13.-). Catalysed by 2-octaprenyl-6-methoxyphenol hydroxylase: ubiH.
* 2-Polyprenyl-6-methoxy-1,4-benzoquinone <=> 2-Polyprenyl-3-methyl-6-methoxy-1,4-benzoquinone. 2-Polyprenyl-6-methoxy-1,4-benzoquinone + S-Adenosyl-L-methionine <=> 2-Polyprenyl-3-methyl-6-methoxy-1,4-benzoquinone + S-Adenosyl-L-homocysteine (R08774). Catalysed by demethylmenaquinone methyltransferase / 2-methoxy-6-polyprenyl-1,4-benzoquinol methylase: ubiE.
* 2-Polyprenyl-3-methyl-6-methoxy-1,4-benzoquinone <=> 2-Polyprenyl-3-methyl-5-hydroxy-6-methoxy-1,4-benzoquinone. 2-Polyprenyl-3-methyl-6-methoxy-1,4-benzoquinone + Reduced acceptor + Oxygen <=> 2-Polyprenyl-3-methyl-5-hydroxy-6-methoxy-1,4-benzoquinone + Acceptor + H2O (R08775, EC 1.14.13.-). Catalysed by 3-demethoxyubiquinol 3-hydroxylase: JSQ73_004475.
* meso-2,6-Diaminoheptanedioate <=> UDP-N-acetylmuramoyl-L-alanyl-gamma-D-glutamyl-meso-2,6-diaminopimelate. ATP + UDP-N-acetylmuramoyl-L-alanyl-D-glutamate + meso-2,6-Diaminoheptanedioate <=> ADP + Orthophosphate + UDP-N-acetylmuramoyl-L-alanyl-gamma-D-glutamyl-meso-2,6-diaminopimelate (R02788, EC 6.3.2.13). Catalysed by UDP-N-acetylmuramoyl-L-alanyl-D-glutamate--2,6-diaminopimelate ligase: JSQ73_001155.
* UDP-N-acetylmuramoyl-L-alanyl-gamma-D-glutamyl-meso-2,6-diaminopimelate <=> UDP-N-acetylmuramoyl-L-alanyl-D-glutamyl-6-carboxy-L-lysyl-D-alanyl-D-alanine. ATP + UDP-N-acetylmuramoyl-L-alanyl-gamma-D-glutamyl-meso-2,6-diaminopimelate + D-Alanyl-D-alanine <=> ADP + Orthophosphate + UDP-N-acetylmuramoyl-L-alanyl-D-glutamyl-6-carboxy-L-lysyl-D-alanyl-D-alanine (R04617, EC 6.3.2.10). Catalysed by UDP-N-acetylmuramoyl-tripeptide--D-alanyl-D-alanine ligase: JSQ73_004820.
* UDP-N-acetylmuramoyl-L-alanyl-D-glutamyl-6-carboxy-L-lysyl-D-alanyl-D-alanine <=> Undecaprenyl-diphospho-N-acetylmuramoyl-L-alanyl-D-glutamyl-meso-2,6-diaminopimeloyl-D-alanyl-D-alanine. UDP-N-acetylmuramoyl-L-alanyl-D-glutamyl-6-carboxy-L-lysyl-D-alanyl-D-alanine + di-trans,poly-cis-Undecaprenyl phosphate <=> UMP + Undecaprenyl-diphospho-N-acetylmuramoyl-L-alanyl-D-glutamyl-meso-2,6-diaminopimeloyl-D-alanyl-D-alanine (R05630, EC 2.7.8.13). Catalysed by phospho-N-acetylmuramoyl-pentapeptide-transferase: mraY (JSQ73_004725).
* Undecaprenyl-diphospho-N-acetylmuramoyl-L-alanyl-D-glutamyl-meso-2,6-diaminopimeloyl-D-alanyl-D-alanine <=> Undecaprenyl-diphospho-N-acetylmuramoyl-(N-acetylglucosamine)-L-alanyl-D-glutamyl-meso-2,6-diaminopimeloyl-D-alanyl-D-alanine. Undecaprenyl-diphospho-N-acetylmuramoyl-L-alanyl-D-glutamyl-meso-2,6-diaminopimeloyl-D-alanyl-D-alanine + UDP-N-acetyl-alpha-D-glucosamine <=> Undecaprenyl-diphospho-N-acetylmuramoyl-(N-acetylglucosamine)-L-alanyl-D-glutamyl-meso-2,6-diaminopimeloyl-D-alanyl-D-alanine + UDP (R05032, EC 2.4.1.227). Catalysed by UDP-N-acetylglucosamine--N-acetylmuramyl-(pentapeptide) pyrophosphoryl-undecaprenol N-acetylglucosamine transferase: JSQ73_004580.
* Nicotinate D-ribonucleotide <=> Nicotinate D-ribonucleoside. Nicotinate D-ribonucleotide + H2O <=> Nicotinate D-ribonucleoside + Orthophosphate (R03346, EC 3.1.3.5). Catalysed by 5'/3'-nucleotidase: surE.
* NAD+ <=> NADP+. ATP + NAD+ <=> ADP + NADP+ (R00104, EC 2.7.1.23). Catalysed by NAD+ kinase: JSQ73_002360.
* dGDP <=> dGMP. ATP + dGMP <=> ADP + dGDP (R02090, EC 2.7.4.8). Catalysed by guanylate kinase: gmk.
* Pyridoxal phosphate <=> Pyridoxamine phosphate. Pyridoxamine phosphate + H2O + Oxygen <=> Pyridoxal phosphate + Ammonia + Hydrogen peroxide (R00277, EC 1.4.3.5). Catalysed by pyridoxamine 5'-phosphate oxidase: pdxH.
* Thiamine <=> 5-(2-Hydroxyethyl)-4-methylthiazole + 4-Amino-5-hydroxymethyl-2-methylpyrimidine. Thiamine + H2O <=> 4-Amino-5-hydroxymethyl-2-methylpyrimidine + 5-(2-Hydroxyethyl)-4-methylthiazole + H+ (R02133, EC 3.5.99.2). Catalysed by thiaminase (transcriptional activator TenA): JSQ73_005670.
* 4-Amino-5-aminomethyl-2-methylpyrimidine <=> 4-Amino-5-hydroxymethyl-2-methylpyrimidine. 4-Amino-5-aminomethyl-2-methylpyrimidine + H2O <=> 4-Amino-5-hydroxymethyl-2-methylpyrimidine + Ammonia (R09993, EC 3.5.99.2). Catalysed by thiaminase (transcriptional activator TenA): JSQ73_005670.
* dTTP <=> dTMP. dTTP + H2O <=> dTMP + Diphosphate (R11323, EC 3.6.1.-). Catalysed by nucleoside triphosphate pyrophosphatase: JSQ73_000825.
* Thymidine <=> dTMP. dTMP + H2O <=> Thymidine + Orthophosphate (R01569, EC 3.1.3.5). Catalysed by 5'/3'-nucleotidase: surE.
* Biotin <=> Biotinyl-5'-AMP. ATP + Biotin <=> Diphosphate + Biotinyl-5'-AMP (R01074, EC 6.3.4.15). Catalysed by BirA family transcriptional regulator, biotin operon repressor / biotin---[acetyl-CoA-carboxylase] ligase: JSQ73_000565.
* Biotinyl-5'-AMP <=> Holo-[carboxylase]. Biotinyl-5'-AMP + Apo-[carboxylase] <=> AMP + Holo-[carboxylase] (R05145, EC 6.3.4.15). Catalysed by BirA family transcriptional regulator, biotin operon repressor / biotin---[acetyl-CoA-carboxylase] ligase: JSQ73_000565.
* Tetrahydrobiopterin <=> 7,8-Dihydrobiopterin. Tetrahydrobiopterin + NADP+ <=> 7,8-Dihydrobiopterin + NADPH + H+ (R11765, EC 1.5.1.3). Catalysed by dihydrofolate reductase: JSQ73_003615.
* Reduced FMN <=> Prenylated FMNH2. Dimethylallyl phosphate + Reduced FMN <=> Prenylated FMNH2 + Orthophosphate (R11225, EC 2.5.1.129). Catalysed by flavin prenyltransferase: JSQ73_003865.
* myo-Inositol 4-phosphate <=> myo-Inositol. myo-Inositol 4-phosphate + H2O <=> myo-Inositol + Orthophosphate (R01186, EC 3.1.3.25). Catalysed by myo-inositol-1(or 4)-monophosphatase: JSQ73_004040.
* L-Glutamate 5-semialdehyde <=> L-Glutamate. L-Glutamate 5-semialdehyde + NAD+ + H2O <=> L-Glutamate + NADH + H+ (R00245, EC 1.2.1.88). Catalysed by RHH-type transcriptional regulator, proline utilization regulon repressor / proline dehydrogenase / delta 1-pyrroline-5-carboxylate dehydrogenase: putA.
* sn-Glycerol 3-phosphate <=> Glycerone phosphate. sn-Glycerol 3-phosphate + NAD+ <=> Glycerone phosphate + NADH + H+ (R00842, EC 1.1.1.94). Catalysed by glycerol-3-phosphate dehydrogenase (NAD(P)+): JSQ73_003110.
* sn-Glycerol 3-phosphate <=> Glycerone phosphate. sn-Glycerol 3-phosphate + NADP+ <=> Glycerone phosphate + NADPH + H+ (R00844, EC 1.1.1.94). Catalysed by glycerol-3-phosphate dehydrogenase (NAD(P)+): JSQ73_003110.
* sn-Glycerol 3-phosphate <=> 1-Acyl-sn-glycerol 3-phosphate. Acyl phosphate + sn-Glycerol 3-phosphate <=> 1-Acyl-sn-glycerol 3-phosphate + Orthophosphate (R12241, EC 2.3.1.275). Catalysed by acyl phosphate:glycerol-3-phosphate acyltransferase: plsY (JSQ73_005520).
* 1,2-Diacyl-sn-glycerol <=> Phosphatidate. ATP + 1,2-Diacyl-sn-glycerol <=> ADP + Phosphatidate (R02240, EC 2.7.1.107). Catalysed by diacylglycerol kinase (ATP): JSQ73_004510.
* CDP-diacylglycerol <=> Phosphatidylglycerophosphate. CDP-diacylglycerol + sn-Glycerol 3-phosphate <=> CMP + Phosphatidylglycerophosphate (R01801, EC 2.7.8.5). Catalysed by CDP-diacylglycerol---glycerol-3-phosphate 3-phosphatidyltransferase: pgsA (JSQ73_005815).
* Cys-Gly <=> Glycine + L-Cysteine. Cys-Gly + H2O <=> L-Cysteine + Glycine (R00899, EC 3.4.11.1). Catalysed by leucyl aminopeptidase: JSQ73_005345.
* Glutathione <=> R-S-Glutathione. RX + Glutathione <=> Halide + R-S-Glutathione (R03522, EC 2.5.1.18). Catalysed by glutathione S-transferase: JSQ73_004375.
* R-S-Cysteinylglycine <=> S-Substituted L-cysteine. R-S-Cysteinylglycine + H2O <=> S-Substituted L-cysteine + Glycine (R04951, EC 3.4.11.1). Catalysed by leucyl aminopeptidase: JSQ73_005345.
* ITP <=> IDP. ATP + IDP <=> ADP + ITP (R00722, EC 2.7.4.6). Catalysed by nucleoside-diphosphate kinase: ndk.
* Acyl-[acyl-carrier protein] <=> trans-2,3-Dehydroacyl-[acyl-carrier protein]. Acyl-[acyl-carrier protein] + NADP+ <=> trans-2,3-Dehydroacyl-[acyl-carrier protein] + NADPH + H+ (R01404, EC 1.3.1.10). Catalysed by enoyl-[acyl-carrier protein] reductase I: JSQ73_000300.
* Deoxycytidine <=> dCMP. dCMP + H2O <=> Deoxycytidine + Orthophosphate (R01664, EC 3.1.3.5). Catalysed by 5'/3'-nucleotidase: surE.
* Pyridoxal <=> Pyridoxamine. Pyridoxamine + H2O + Oxygen <=> Pyridoxal + Ammonia + Hydrogen peroxide (R01710, EC 1.4.3.5). Catalysed by pyridoxamine 5'-phosphate oxidase: pdxH.
* Pyridoxal <=> Pyridoxine. Pyridoxine + Oxygen <=> Pyridoxal + Hydrogen peroxide (R01711, EC 1.4.3.5). Catalysed by pyridoxamine 5'-phosphate oxidase: pdxH.
* Nicotinamide-beta-riboside <=> Nicotinamide D-ribonucleotide. Nicotinamide D-ribonucleotide + H2O <=> Nicotinamide-beta-riboside + Orthophosphate (R02323, EC 3.1.3.5). Catalysed by 5'/3'-nucleotidase: surE.
* Deoxyuridine <=> dUMP. dUMP + H2O <=> Deoxyuridine + Orthophosphate (R02102, EC 3.1.3.5). Catalysed by 5'/3'-nucleotidase: surE.
* 3-Oxoacyl-[acyl-carrier protein] <=> (3R)-3-Hydroxyacyl-[acyl-carrier protein]. (3R)-3-Hydroxyacyl-[acyl-carrier protein] + NADP+ <=> 3-Oxoacyl-[acyl-carrier protein] + NADPH + H+ (R02767, EC 1.1.1.100). Catalysed by 3-oxoacyl-[acyl-carrier protein] reductase: fabG.
* (3R)-3-Hydroxyacyl-[acyl-carrier protein] <=> trans-2,3-Dehydroacyl-[acyl-carrier protein]. (3R)-3-Hydroxyacyl-[acyl-carrier protein] <=> trans-2,3-Dehydroacyl-[acyl-carrier protein] + H2O (R10208, EC 4.2.1.59). Catalysed by 3-hydroxyacyl-[acyl-carrier-protein] dehydratase: fabZ.
* UDP-N-acetylmuramoyl-L-alanine <=> UDP-N-acetylmuramoyl-L-alanyl-D-glutamate. ATP + UDP-N-acetylmuramoyl-L-alanine + D-Glutamate <=> ADP + Orthophosphate + UDP-N-acetylmuramoyl-L-alanyl-D-glutamate (R02783, EC 6.3.2.9). Catalysed by UDP-N-acetylmuramoylalanine--D-glutamate ligase: JSQ73_001455.
* UDP-N-acetylmuramoyl-L-alanyl-gamma-D-glutamyl-L-lysine <=> UDPMurNAc(oyl-L-Ala-D-gamma-Glu-L-Lys-D-Ala-D-Ala). ATP + UDP-N-acetylmuramoyl-L-alanyl-gamma-D-glutamyl-L-lysine + D-Alanyl-D-alanine <=> ADP + Orthophosphate + UDPMurNAc(oyl-L-Ala-D-gamma-Glu-L-Lys-D-Ala-D-Ala) (R04573, EC 6.3.2.10). Catalysed by UDP-N-acetylmuramoyl-tripeptide--D-alanyl-D-alanine ligase: JSQ73_004820.
* UDPMurNAc(oyl-L-Ala-D-gamma-Glu-L-Lys-D-Ala-D-Ala) <=> MurAc(oyl-L-Ala-D-gamma-Glu-L-Lys-D-Ala-D-Ala)-diphospho-undecaprenol. UDPMurNAc(oyl-L-Ala-D-gamma-Glu-L-Lys-D-Ala-D-Ala) + di-trans,poly-cis-Undecaprenyl phosphate <=> UMP + MurAc(oyl-L-Ala-D-gamma-Glu-L-Lys-D-Ala-D-Ala)-diphospho-undecaprenol (R05629, EC 2.7.8.13). Catalysed by phospho-N-acetylmuramoyl-pentapeptide-transferase: mraY.
* MurAc(oyl-L-Ala-D-gamma-Glu-L-Lys-D-Ala-D-Ala)-diphospho-undecaprenol <=> Undecaprenyl-diphospho-N-acetylmuramoyl-(N-acetylglucosamine)-L-alanyl-gamma-D-glutamyl-L-lysyl-D-alanyl-D-alanine. MurAc(oyl-L-Ala-D-gamma-Glu-L-Lys-D-Ala-D-Ala)-diphospho-undecaprenol + UDP-N-acetyl-alpha-D-glucosamine <=> Undecaprenyl-diphospho-N-acetylmuramoyl-(N-acetylglucosamine)-L-alanyl-gamma-D-glutamyl-L-lysyl-D-alanyl-D-alanine + UDP (R05662, EC 2.4.1.227). Catalysed by UDP-N-acetylglucosamine--N-acetylmuramyl-(pentapeptide) pyrophosphoryl-undecaprenol N-acetylglucosamine transferase: JSQ73_004580.
* UDP-N-acetylmuramoyl-L-alanine <=> UDP-N-acetylmuramate. ATP + UDP-N-acetylmuramate + L-Alanine <=> ADP + Orthophosphate + UDP-N-acetylmuramoyl-L-alanine (R03193, EC 6.3.2.8). Catalysed by UDP-N-acetylmuramate--alanine ligase: JSQ73_000735, JSQ73_006270.
* 3'-AMP <=> Adenosine. 3'-AMP + H2O <=> Adenosine + Orthophosphate (R01562, EC 3.1.3.6). Catalysed by 5'/3'-nucleotidase: surE.
* 3'-UMP <=> Uridine. 3'-UMP + H2O <=> Uridine + Orthophosphate (R01877, EC 3.1.3.6). Catalysed by 5'/3'-nucleotidase: surE.
* Carbamate <=> Carbamoyl phosphate. ATP + Carbamate <=> ADP + Carbamoyl phosphate (R01395, EC 6.3.5.5). Catalysed by carbamoyl-phosphate synthase large subunit: carB; carbamoyl-phosphate synthase small subunit: carA.
* Glutaminyl-tRNA <=> L-Glutamyl-tRNA(Gln). Glutaminyl-tRNA + L-Glutamate + Orthophosphate + ADP <=> L-Glutamyl-tRNA(Gln) + L-Glutamine + ATP + H2O (R03905, EC 6.3.5.7). Catalysed by aspartyl-tRNA(Asn)/glutamyl-tRNA(Gln) amidotransferase subunit A: gatA (JSQ73_005560); aspartyl-tRNA(Asn)/glutamyl-tRNA(Gln) amidotransferase subunit B: gatB (JSQ73_000200); aspartyl-tRNA(Asn)/glutamyl-tRNA(Gln) amidotransferase subunit C: gatC (JSQ73_006170).
* 3'-CMP <=> Cytidine. 3'-CMP + H2O <=> Cytidine + Orthophosphate (R02370, EC 3.1.3.6). Catalysed by 5'/3'-nucleotidase: surE.
* L-Selenocystathionine <=> Selenohomocysteine. L-Selenocystathionine + H2O <=> Selenohomocysteine + Ammonia + Pyruvate (R04941, EC 4.4.1.13). Catalysed by cysteine-S-conjugate beta-lyase: metC.
* L-Selenomethionine <=> Selenomethionyl-tRNA(Met). ATP + L-Selenomethionine + tRNA(Met) <=> AMP + Diphosphate + Selenomethionyl-tRNA(Met) (R04773, EC 6.1.1.10). Catalysed by methionyl-tRNA synthetase: metG (JSQ73_001260).
* Guanosine 3'-phosphate <=> Guanosine. Guanosine 3'-phosphate + H2O <=> Guanosine + Orthophosphate (R02148, EC 3.1.3.6). Catalysed by 5'/3'-nucleotidase: surE.
* L-Allothreonine <=> Glycine. L-Allothreonine <=> Glycine + Acetaldehyde (R06171, EC 4.1.2.48). Catalysed by threonine aldolase: JSQ73_002535, JSQ73_002540.
* (S)-2-Aminobutanoate <=> gamma-L-Glutamyl-L-2-aminobutyrate. ATP + L-Glutamate + (S)-2-Aminobutanoate <=> ADP + Orthophosphate + gamma-L-Glutamyl-L-2-aminobutyrate (R10993, EC 6.3.2.2). Catalysed by glutamate---cysteine ligase: gshA.
* gamma-L-Glutamyl-L-2-aminobutyrate <=> Ophthalmate. ATP + gamma-L-Glutamyl-L-2-aminobutyrate + Glycine <=> ADP + Orthophosphate + Ophthalmate (R10994, EC 6.3.2.3). Catalysed by glutathione synthase: gshB.
* Acyl-[acyl-carrier protein] <=> Acyl phosphate. Acyl-[acyl-carrier protein] + Orthophosphate <=> Acyl phosphate + Acyl-carrier protein (R12240, EC 2.3.1.274). Catalysed by phosphate acyltransferase: plsX (JSQ73_004840).
* Acyl-[acyl-carrier protein] + Malonyl-[acyl-carrier protein] <=> 3-Oxoacyl-[acyl-carrier protein] + CO2 + Acyl-carrier protein (R02768, EC 2.3.1.179). Catalysed by 3-oxoacyl-[acyl-carrier-protein] synthase II: fabF.

Other genes on the map:
* petA (JSQ73_004305): ubiquinol-cytochrome c reductase iron-sulfur subunit [K00411; EC 7.1.1.8]
* JSQ73_003810: cytochrome b/b6 [K00412]
* JSQ73_003815: cytochrome c1 [K00413]
* JSQ73_003355: hypothetical protein [K02109]
* JSQ73_003360: hypothetical protein [K02109]
* atpA (JSQ73_001840): F0F1 ATP synthase subunit alpha [K02111; EC 7.1.2.2, 7.2.2.1]
* atpD (JSQ73_005740): F0F1 ATP synthase subunit beta [K02112; EC 7.1.2.2, 7.2.2.1]
* atpH (JSQ73_001845): ATP synthase F1 subunit delta [K02113]
* JSQ73_005745: F0F1 ATP synthase subunit epsilon [K02114]
* JSQ73_002825: F0F1 ATP synthase subunit gamma [K02115]
* JSQ73_004220: cytochrome c oxidase assembly protein [K02258]
* ctaD (JSQ73_000225): cytochrome c oxidase subunit I [K02274; EC 7.1.1.9]
* coxB (JSQ73_000220): cytochrome c oxidase subunit II [K02275; EC 7.1.1.9]
* JSQ73_005680: cytochrome c oxidase subunit 3 [K02276; EC 7.1.1.9]
* JSQ73_003225: penicillin-binding protein [K05515; EC 3.4.16.4]
* JSQ73_002765: D-alanyl-D-alanine carboxypeptidase [K07258; EC 3.4.16.4]
* JSQ73_000520: cytochrome c family protein [K08738]

The pathway described above: Metabolic pathways - Wolbachia endosymbiont of Anopheles demeilloni
KEGG pathway wep01100

Modules complete in this genome:
* De novo purine biosynthesis, PRPP + glutamine => IMP (M00048)
* Adenine ribonucleotide biosynthesis, IMP => ADP,ATP (M00049)
* Guanine ribonucleotide biosynthesis, IMP => GDP,GTP (M00050)
* Pyrimidine ribonucleotide biosynthesis, UMP => UDP/UTP,CDP/CTP (M00052)
* Deoxyribonucleotide biosynthesis, ADP/GDP/CDP/UDP => dATP/dGTP/dCTP/dUTP (M00053)
* NADH:quinone oxidoreductase, prokaryotes (M00144)
* Succinate dehydrogenase, prokaryotes (M00149)
* Citrate cycle, first carbon oxidation, oxaloacetate => 2-oxoglutarate (M00010)
* Citrate cycle, second carbon oxidation, 2-oxoglutarate => oxaloacetate (M00011)
* PRPP biosynthesis, ribose-5P => PRPP (M00005)
* Glutathione biosynthesis, glutamate => glutathione (M00118)
* Citrate cycle (TCA cycle, Krebs cycle) (M00009)
* Cytochrome bc1 complex respiratory unit (M00151)
* Cytochrome c oxidase, prokaryotes (M00155)
* F-type ATPase, prokaryotes and chloroplasts (M00157)
* Fatty acid biosynthesis, elongation (M00083)
* Pyruvate oxidation, pyruvate => acetyl-CoA (M00307)
* Phosphatidylethanolamine (PE) biosynthesis, PA => PS => PE (M00093)
* CAM (Crassulacean acid metabolism), light (M00169)
* Lipoic acid biosynthesis, plants and bacteria, octanoyl-ACP => dihydrolipoyl-E2/H (M00881)
* Pyrimidine deoxyribonucleotide biosynthesis, UDP => dTTP (M00938)
* Proline degradation, proline => glutamate (M00970)

Related pathways:
* Glycolysis / Gluconeogenesis; Citrate cycle (TCA cycle); Pentose phosphate pathway; Pentose and glucuronate interconversions; Fructose and mannose metabolism; Fatty acid biosynthesis; Mycolic acid biosynthesis; Ubiquinone and other terpenoid-quinone biosynthesis; Oxidative phosphorylation; Arginine biosynthesis; Purine metabolism; Pyrimidine metabolism; Alanine, aspartate and glutamate metabolism; Glycine, serine and threonine metabolism; Monobactam biosynthesis; Cysteine and methionine metabolism; Valine, leucine and isoleucine degradation; Lysine biosynthesis; Lysine degradation; Arginine and proline metabolism; Phenylalanine, tyrosine and tryptophan biosynthesis; Selenocompound metabolism; D-Amino acid metabolism; Glutathione metabolism; Amino sugar and nucleotide sugar metabolism; Biosynthesis of various nucleotide sugars; Peptidoglycan biosynthesis; Glycerolipid metabolism; Inositol phosphate metabolism; Glycerophospholipid metabolism; Pyruvate metabolism; Glyoxylate and dicarboxylate metabolism; Propanoate metabolism; One carbon pool by folate; Methane metabolism; Carbon fixation by Calvin cycle; Other carbon fixation pathways; Thiamine metabolism; Riboflavin metabolism; Vitamin B6 metabolism; Nicotinate and nicotinamide metabolism; Pantothenate and CoA biosynthesis; Biotin metabolism; Lipoic acid metabolism; Folate biosynthesis; Porphyrin metabolism; Terpenoid backbone biosynthesis; Nitrogen metabolism
